Methane metabolism in Mycoplasma haemocanis (strain Illinois)
Subsystem of Path2Models BMID000000140462, a genome-scale metabolic model of Mycoplasma haemocanis (strain Illinois). It holds 9 reactions and 6 genes.
The model assigns no subsystems; reactions are grouped by the KEGG pathway of their KEGG reaction, so a group may be only a fragment of its pathway. Arrows are two-way because the pipeline did not curate directions.

1. D-fructose-1,6-bisphosphate D-glyceraldehyde-3-phosphate-lyase (glycerone-phosphate-forming), EC 4.1.2.13
   D-fructofuranose 1,6-bisphosphate(4-) ⇌ D-glyceraldehyde 3-phosphate + glycerone phosphate  (intracellular)
   Genes: MHC_00225

2. 2-Phospho-D-glycerate 2,3-phosphomutase, EC 5.4.2.1, 5.4.2.4
   3-phospho-D-glycerate ⇌ 2-phospho-D-glycerate  (intracellular)
   Genes: MHC_05720

3. 2-phospho-D-glycerate hydro-lyase (phosphoenolpyruvate-forming), EC 4.2.1.11
   H2O + phosphoenolpyruvate ⇌ 2-phospho-D-glycerate  (intracellular)
   Genes: MHC_05480

4. ATP:D-fructose-6-phosphate 1-phosphotransferase, EC 2.7.1.11
   H(+) + D-fructofuranose 1,6-bisphosphate(4-) + ADP ⇌ ATP + beta-D-fructofuranose 6-phosphate(2-)  (intracellular)
   Genes: MHC_05475

5. D-Fructose-1,6-bisphosphate 1-phosphohydrolase, EC 3.1.3.11
   H2O + D-fructofuranose 1,6-bisphosphate(4-) ⇌ beta-D-fructofuranose 6-phosphate(2-) + phosphate  (intracellular)
   Genes: MHC_05475

6. ATP:pyruvate,water phosphotransferase, EC 2.7.9.2
   H2O + pyruvate + ATP ⇌ 2 H(+) + AMP + phosphoenolpyruvate + phosphate  (intracellular)
   Genes: MHC_05470

7. 5,10-Methylenetetrahydrofolate:glycine hydroxymethyltransferase, EC 2.1.2.1
   (6R)-5,10-methylenetetrahydrofolate + H2O + glycine ⇌ L-serine + (6S)-5,6,7,8-tetrahydrofolate  (intracellular)
   Genes: MHC_00450

8. 5,10-methylenetetrahydromethanopterin:glycine hydroxymethyltransferase, EC 2.1.2.-, 2.1.2.1
   H2O + glycine + 5,10-methylenetetrahydromethanopterin(3-) ⇌ L-serine + 5,6,7,8-tetrahydromethanopterin(3-)  (intracellular)
   Genes: MHC_00450

9. L-Serine:glyoxylate aminotransferase, EC 2.6.1.45
   L-serine + glyoxylate ⇌ glycine + 3-hydroxypyruvate  (intracellular)
   Genes: MHC_00450

Genes: MHC_00225, MHC_05480, MHC_05720, MHC_05475, MHC_00450, MHC_05470